Cardiolipin Biosynthesis CL(a-13:0/a-17:0/a-25:0/i-21:0) (SMP0044393, PW045297)

Organism: Homo sapiens
Category: Disease

Description:
Cardiolipin (CL) is an important component of the inner mitochondrial membrane where it constitutes about 20% of the total lipid composition. It is essential for the optimal function of numerous enzymes that are involved in mitochondrial energy metabolism. (Wikipedia) Cardiolipin biosynthesis occurs mainly in the mitochondria, but there also exists an alternative synthesis route for CDP-diacylglycerol that takes place in the endoplasmic reticulum. This second route may supplement this pathway. All membrane-localized enzymes are coloured dark green in the image. First, dihydroxyacetone phosphate (or glycerone phosphate) from glycolysis is used by the cytosolic enzyme glycerol-3-phosphate dehydrogenase [NAD(+)] to synthesize sn-glycerol 3-phosphate. Second, the mitochondrial outer membrane enzyme glycerol-3-phosphate acyltransferase esterifies an acyl-group to the sn-1 position of sn-glycerol 3-phosphate to form 1-acyl-sn-glycerol 3-phosphate (lysophosphatidic acid or LPA). Third, the enzyme 1-acyl-sn-glycerol-3-phosphate acyltransferase converts LPA into phosphatidic acid (PA or 1,2-diacyl-sn-glycerol 3-phosphate) by esterifying an acyl-group to the sn-2 position of the glycerol backbone. PA is then transferred to the inner mitochondrial membrane to continue cardiolipin synthesis. Fourth, magnesium-dependent phosphatidate cytidylyltransferase catalyzes the conversion of PA into CDP-diacylglycerol. Fifth, CDP-diacylglycerol--glycerol-3-phosphate 3-phosphatidyltransferase synthesizes phosphatidylglycerophosphate (PGP). Sixth, phosphatidylglycerophosphatase and protein-tyrosine phosphatase dephosphorylates PGP to form phosphatidylglycerol (PG). Last, cardiolipin synthase catalyzes the synthesis of cardiolipin by transferring a phosphatidyl group from a second CDP-diacylglycerol to PG. It requires a divalent metal cation cofactor. Newly synthesized cardiolipins undergo remodeling, a process carried out by the enzyme tafazzin. A mutated tafazzin gene disrupts this post-synthetic remodeling and causes Barth syndrome (BTHS), an X-linked human disease (PMID: 16973164). BTHS patients seem to lack acyl specificity and consequently, many potential cardiolipin species can exist (PMID: 16226238).

Reactions:
1. NADH + Dihydroxyacetone phosphate + Hydrogen Ion => NAD + Glycerol 3-phosphate; enzyme: Glycerol-3-phosphate dehydrogenase [NAD(+)], cytoplasmic (GPD1)
2. Anteisotridecanoyl-CoA + Glycerol 3-phosphate => Coenzyme A + LPA(a-13:0/0:0); enzyme: Glycerol-3-phosphate acyltransferase 1, mitochondrial (GPAM)
3. Anteisoheptadecanoyl-CoA + LPA(a-13:0/0:0) => Coenzyme A + PA(a-13:0/a-17:0); enzyme: 1-acyl-sn-glycerol-3-phosphate acyltransferase epsilon (AGPAT5)
4. Cytidine triphosphate + PA(a-13:0/a-17:0) => CDP-DG(a-13:0/a-17:0) + Pyrophosphate; enzyme: Phosphatidate cytidylyltransferase 2 (CDS2); EC 2.7.7.41
5. CDP-DG(a-13:0/a-17:0) + Glycerol 3-phosphate => Cytidine monophosphate + PGP(a-13:0/a-17:0); enzyme: CDP-diacylglycerol--glycerol-3-phosphate 3-phosphatidyltransferase, mitochondrial (PGS1); EC 2.7.8.5
6. Water + PGP(a-13:0/a-17:0) => PG(a-13:0/a-17:0) + Phosphate; enzyme: Phosphatidylglycerophosphatase and protein-tyrosine phosphatase 1 (PTPMT1)
7. PG(a-13:0/a-17:0) + CDP-DG(a-25:0/i-21:0) => Cytidine monophosphate + CL(a-13:0/a-17:0/a-25:0/i-21:0); enzyme: Cardiolipin synthase (CRLS1)

Linked pathways:
Glycolysis via Dihydroxyacetone phosphate

Proteins:
Phosphatidate cytidylyltransferase 2 (CDS2, O95674); Cardiolipin synthase (CRLS1, Q9UJA2); CDP-diacylglycerol--glycerol-3-phosphate 3-phosphatidyltransferase, mitochondrial (PGS1, Q32NB8); Glycerol-3-phosphate acyltransferase 1, mitochondrial (GPAM, Q9HCL2); Glycerol-3-phosphate dehydrogenase [NAD(+)], cytoplasmic (GPD1, P21695); Phosphatidylglycerophosphatase and protein-tyrosine phosphatase 1 (PTPMT1, Q8WUK0); 1-acyl-sn-glycerol-3-phosphate acyltransferase epsilon (AGPAT5, Q9NUQ2)

Metabolites:
Anteisoheptadecanoyl-CoA; Anteisotridecanoyl-CoA; CDP-DG(a-13:0/a-17:0); CDP-DG(a-25:0/i-21:0); CL(a-13:0/a-17:0/a-25:0/i-21:0); Coenzyme A; Cytidine monophosphate; Cytidine triphosphate; Dihydroxyacetone phosphate; Glycerol 3-phosphate; Hydrogen Ion; LPA(a-13:0/0:0); NAD; NADH; PA(a-13:0/a-17:0); PG(a-13:0/a-17:0); PGP(a-13:0/a-17:0); Phosphate; Pyrophosphate; Water

References:
PMID 16678169, PMID 21173190, PMID 22409430, PMID 18238778, PMID 16460752, PMID 24549054, PMID 7772607, PMID 14702039, PMID 17974005